One subsystem of blankName (saracardoso/Metabolic_Models), a genome-scale metabolic model of Homo sapiens: 25 reactions and 19 genes.

1. MAR00010, EC 3.1.1.23
   1-acylglycerol-VLDL pool + H2O => glycerol + fatty acid-VLDL pool  (cytosol)
   Genes: MGLL or ABHD12 or ABHD6 Closed in the default model.

2. MAR00011
   0.5 fatty acid-chylomicron pool + 0.5 fatty acid-VLDL pool => fatty acid-uptake pool  (extracellular) Closed in the default model.

3. MAR00012
   fatty acid-uptake pool => 0.0001 (10Z)-heptadecenoic acid + 0.0001 (11Z,14Z)-eicosadienoic acid + 0.0001 (11Z,14Z,17Z)-eicosatrienoic acid + 0.0001 (13Z)-eicosenoic acid + 0.0001 (13Z)-octadecenoic acid + 0.0001 (13Z,16Z)-docosadienoic acid + 0.0001 (4Z,7Z,10Z,13Z,16Z)-DPA + 0.0001 (6Z,9Z)-octadecadienoic acid + 0.0001 (6Z,9Z,12Z,15Z,18Z)-TPA + 0.0001 (6Z,9Z,12Z,15Z,18Z,21Z)-THA + 0.0001 (7Z)-octadecenoic acid + 0.0001 (7Z)-tetradecenoic acid + 0.0001 (9E)-tetradecenoic acid + 0.0001 (9Z,12Z,15Z,18Z)-TTA + 0.0001 (9Z,12Z,15Z,18Z,21Z)-TPA + 0.0001 10,13,16,19-docosatetraenoic acid + 0.0001 10,13,16-docosatriynoic acid + 0.0001 12,15,18,21-tetracosatetraenoic acid + 0.0001 13,16,19-docosatrienoic acid + 0.0001 7-palmitoleic acid + 0.0001 8,11-eicosadienoic acid + 0.0001 9-eicosenoic acid + 0.0001 9-heptadecylenic acid + 0.0001 adrenic acid + 0.0082 arachidonate + 0.0001 behenic acid + 0.0001 cerotic acid + 0.0001 cis-cetoleic acid + 0.0001 cis-erucic acid + 0.0001 cis-gondoic acid + 0.0001 cis-vaccenic acid + 0.0041 DHA + 0.002 dihomo-gamma-linolenate + 0.0001 DPA + 0.0001 eicosanoate + 0.0001 elaidate + 0.001 EPA + 0.0001 gamma-linolenate + 0.0001 henicosanoic acid + 0.0001 lauric acid + 0.0001 lignocerate + 0.1535 linoleate + 0.0092 linolenate + 0.0001 margaric acid + 0.0001 mead acid + 0.0338 myristic acid + 0.0001 nervonic acid + 0.0001 nonadecylic acid + 0.3837 oleate + 0.0001 omega-3-arachidonic acid + 0.3015 palmitate + 0.0522 palmitolate + 0.0001 pentadecylic acid + 0.0001 physeteric acid + 0.046 stearate + 0.0001 stearidonic acid + 0.0001 tricosanoic acid + 0.0001 tridecylic acid + 0.0001 ximenic acid  (extracellular) Closed in the default model.

4. MAR00013, EC 3.1.1.34
   HDL => 20 cholesterol + 160 cholesterol-ester pool + HDL remnant  (extracellular)
   Genes: LPL Closed in the default model.

5. MAR00014, EC 3.1.1.34
   LDL => 680 cholesterol + 1515 cholesterol-ester pool + LDL remnant  (extracellular)
   Genes: LPL

6. MAR00477
   2 bile-PC pool + PC-LD pool + PE-LD pool => phospholipids extracellular pool  (extracellular) Closed in the default model.

7. MAR01185
   4(R)-hydroxy-dodec-(6Z)-enoate + CoA => (2E)-dodecenoyl-CoA + H+ + O2  (mitochondria)

8. MAR01227
   4(S)-hydroxy-dodec-(6Z)-enoate + CoA => (2E)-dodecenoyl-CoA + H+ + O2  (mitochondria)

9. MAR05233
   HDL remnant => 2 apoA1 + 30 H+ + 90 PC-LD pool + 25 PE-LD pool + 30 PS-LD pool + 75 SM pool  (lysosome) Closed in the default model.

10. MAR05234
   2 apoA1 + 20 cholesterol + 160 cholesterol-ester pool + 30 H+ + 90 PC-LD pool + 25 PE-LD pool + 30 PS-LD pool + 75 SM pool => HDL  (endoplasmic reticulum)

11. MAR05238
   LDL remnant => 25 2-lysolecithin pool + apoB100 + 110 CDP-diacylglycerol-LD-PI pool + 220 H+ + 425 PC-LD pool + 30 PE-LD pool + 160 SM pool  (lysosome)

12. MAR05239
   25 2-lysolecithin pool + apoB100 + 110 CDP-diacylglycerol-LD-PI pool + 680 cholesterol + 1515 cholesterol-ester pool + 220 H+ + 425 PC-LD pool + 30 PE-LD pool + 160 SM pool => LDL  (endoplasmic reticulum) Closed in the default model.

13. MAR05243
   VLDL remnant => 165 2-lysolecithin pool + apoB100 + 7 apoE + 500 cholesterol + 1645 cholesterol-ester pool + H+ + 2165 PC-LD pool + 185 PE-LD pool + PI pool + 755 SM pool  (lysosome)

14. cholesterol-ester pool formation and breakdown
   cholesterol-ester pool <=> 0.0004 cholesterol-ester-10,13,16,19-docosa + 0.0004 cholesterol-ester-10,13,16-docosa + 0.0004 cholesterol-ester-10-hepta + 0.0004 cholesterol-ester-11,14,17-eico + 0.0004 cholesterol-ester-11,14-eicosa + 0.0004 cholesterol-ester-11-docose + 0.0004 cholesterol-ester-11-eico + 0.0004 cholesterol-ester-12,15,18,21-tetracosa + 0.0004 cholesterol-ester-13,16,19-doco + 0.0004 cholesterol-ester-13,16-docosa + 0.0004 cholesterol-ester-13-docose + 0.0004 cholesterol-ester-13-eicose + 0.0004 cholesterol-ester-13-octade + 0.0004 cholesterol-ester-15-tetra + 0.0278 cholesterol-ester-4,7,10,13,16,19-doco + 0.0038 cholesterol-ester-4,7,10,13,16-docosa + 0.0116 cholesterol-ester-5,8,11,14,17-eico + 0.0004 cholesterol-ester-5,8,11-eico + 0.0004 cholesterol-ester-5-tetra + 0.0004 cholesterol-ester-6,9,12,15,18,21-tetra + 0.0004 cholesterol-ester-6,9,12,15,18-tetraco + 0.0025 cholesterol-ester-6,9,12,15-octa + 0.0004 cholesterol-ester-6,9-octa + 0.0059 cholesterol-ester-7,10,13,16,19-docosa + 0.0014 cholesterol-ester-7,10,13,16-docosa + 0.0004 cholesterol-ester-7-hexa + 0.0004 cholesterol-ester-7-octade + 0.0004 cholesterol-ester-7-tetrade + 0.0115 cholesterol-ester-8,11,14,17-eico + 0.0004 cholesterol-ester-8,11-eico + 0.0004 cholesterol-ester-9,12,15,18,21-tetra + 0.0004 cholesterol-ester-9,12,15,18-tetraco + 0.0004 cholesterol-ester-9-eicose + 0.0004 cholesterol-ester-9-heptade + 0.0004 cholesterol-ester-9-octa + 0.0004 cholesterol-ester-9-tetrade + 0.1083 cholesterol-ester-arach + 0.025 cholesterol-ester-cis-vac + 0.0215 cholesterol-ester-dihomo-gamma + 0.0004 cholesterol-ester-docosa + 0.0004 cholesterol-ester-eico + 0.0029 cholesterol-ester-gamma-lin + 0.0004 cholesterol-ester-heneico + 0.0004 cholesterol-ester-hepta + 0.0004 cholesterol-ester-hexacosa + 0.0004 cholesterol-ester-hexecose + 0.0004 cholesterol-ester-laur + 0.1915 cholesterol-ester-lin + 0.0084 cholesterol-ester-linolen + 0.0133 cholesterol-ester-myrist + 0.0004 cholesterol-ester-nanode + 0.1545 cholesterol-ester-ol + 0.222 cholesterol-ester-palm + 0.0219 cholesterol-ester-palmn + 0.0004 cholesterol-ester-penta + 0.1498 cholesterol-ester-stea + 0.0004 cholesterol-ester-tetraco + 0.0004 cholesterol-ester-trico + 0.0004 cholesterol-ester-tridec  (lysosome)

15. MAR05244
   165 2-lysolecithin pool + apoB100 + 7 apoE + 500 cholesterol + 1645 cholesterol-ester pool + H+ + 2165 PC-LD pool + 185 PE-LD pool + PI pool + 755 SM pool + 10385 TAG-VLDL pool => VLDL  (endoplasmic reticulum) Closed in the default model.

16. MAR05247
   chylomicron remnant => 2-lysolecithin pool + apoB48 + apoE + 2 cholesterol + 3 cholesterol-ester pool + 2 H+ + PC-LD pool + PE-LD pool + PI pool + PS-LD pool + SM pool + 90 TAG-chylomicron pool  (lysosome)

17. MAR09022
   TAG-extraction => 0.5 TAG-chylomicron pool + 0.5 TAG-VLDL pool  (extracellular)

18. 1-acylglycerol-3-phosphate pool formation and breakdown
   1-acylglycerol-3P pool <=> 0.0004 1-acylglycerol-3P-10,13,16,19-doco + 0.0004 1-acylglycerol-3P-10,13,16-docosa + 0.0004 1-acylglycerol-3P-10-heptade + 0.0004 1-acylglycerol-3P-11,14,17-eico + 0.0004 1-acylglycerol-3P-11,14-eicosa + 0.0004 1-acylglycerol-3P-11-docose + 0.0004 1-acylglycerol-3P-11-eico + 0.0004 1-acylglycerol-3P-12,15,18,21-tetra + 0.0004 1-acylglycerol-3P-13,16,19-doco + 0.0004 1-acylglycerol-3P-13,16-docosa + 0.0004 1-acylglycerol-3P-13-docose + 0.0004 1-acylglycerol-3P-13-eicose + 0.0004 1-acylglycerol-3P-13-octade + 0.0004 1-acylglycerol-3P-15-tetra + 0.0278 1-acylglycerol-3P-4,7,10,13,16,19-doco + 0.0038 1-acylglycerol-3P-4,7,10,13,16-docosa + 0.0116 1-acylglycerol-3P-5,8,11,14,17-eico + 0.0004 1-acylglycerol-3P-5,8,11-eico + 0.0004 1-acylglycerol-3P-5-tetrade + 0.0004 1-acylglycerol-3P-6,9,12,15,18,21-tetra + 0.0004 1-acylglycerol-3P-6,9,12,15,18-tetraco + 0.0025 1-acylglycerol-3P-6,9,12,15-octa + 0.0004 1-acylglycerol-3P-6,9-octa + 0.0059 1-acylglycerol-3P-7,10,13,16,19-docosa + 0.0014 1-acylglycerol-3P-7,10,13,16-docosa + 0.0004 1-acylglycerol-3P-7-hexade + 0.0004 1-acylglycerol-3P-7-octade + 0.0004 1-acylglycerol-3P-7-tetrade + 0.0115 1-acylglycerol-3P-8,11,14,17-eico + 0.0004 1-acylglycerol-3P-8,11-eico + 0.0004 1-acylglycerol-3P-9,12,15,18,21-tetra + 0.0004 1-acylglycerol-3P-9,12,15,18-tetraco + 0.0004 1-acylglycerol-3P-9-eicose + 0.0004 1-acylglycerol-3P-9-heptade + 0.0004 1-acylglycerol-3P-9-octade + 0.0004 1-acylglycerol-3P-9-tetrade + 0.1083 1-acylglycerol-3P-arach + 0.025 1-acylglycerol-3P-cis-vac + 0.0215 1-acylglycerol-3P-dihomo-gamma + 0.0004 1-acylglycerol-3P-docosa + 0.0004 1-acylglycerol-3P-eico + 0.0029 1-acylglycerol-3P-gamma-lin + 0.0004 1-acylglycerol-3P-heneico + 0.0004 1-acylglycerol-3P-heptade + 0.0004 1-acylglycerol-3P-hexacosa + 0.0004 1-acylglycerol-3P-hexecose + 0.0004 1-acylglycerol-3P-laur + 0.1915 1-acylglycerol-3P-lin + 0.0084 1-acylglycerol-3P-linolen + 0.0133 1-acylglycerol-3P-myrist + 0.0004 1-acylglycerol-3P-nanode + 0.1545 1-acylglycerol-3P-ol + 0.222 1-acylglycerol-3P-palm + 0.0219 1-acylglycerol-3P-palmn + 0.0004 1-acylglycerol-3P-pentade + 0.1498 1-acylglycerol-3P-stea + 0.0004 1-acylglycerol-3P-tetraco + 0.0004 1-acylglycerol-3P-trico + 0.0004 1-acylglycerol-3P-tridec  (cytosol)

19. MAR00561
   0.0001 1-acylglycerol-3P-10,13,16,19-doco + 0.0001 1-acylglycerol-3P-10,13,16-docosa + 0.0001 1-acylglycerol-3P-10-heptade + 0.0001 1-acylglycerol-3P-11,14,17-eico + 0.0001 1-acylglycerol-3P-11,14-eicosa + 0.0001 1-acylglycerol-3P-11-docose + 0.0001 1-acylglycerol-3P-11-eico + 0.0001 1-acylglycerol-3P-12,15,18,21-tetra + 0.0001 1-acylglycerol-3P-13,16,19-doco + 0.0001 1-acylglycerol-3P-13,16-docosa + 0.0001 1-acylglycerol-3P-13-docose + 0.0001 1-acylglycerol-3P-13-eicose + 0.0001 1-acylglycerol-3P-13-octade + 0.0001 1-acylglycerol-3P-15-tetra + 0.0081 1-acylglycerol-3P-4,7,10,13,16,19-doco + 0.0016 1-acylglycerol-3P-4,7,10,13,16-docosa + 0.0003 1-acylglycerol-3P-5,8,11,14,17-eico + 0.0001 1-acylglycerol-3P-5,8,11-eico + 0.0001 1-acylglycerol-3P-5-tetrade + 0.0001 1-acylglycerol-3P-6,9,12,15,18,21-tetra + 0.0001 1-acylglycerol-3P-6,9,12,15,18-tetraco + 0.0025 1-acylglycerol-3P-6,9,12,15-octa + 0.0001 1-acylglycerol-3P-6,9-octa + 0.0018 1-acylglycerol-3P-7,10,13,16,19-docosa + 0.0032 1-acylglycerol-3P-7,10,13,16-docosa + 0.0229 1-acylglycerol-3P-7-hexade + 0.0001 1-acylglycerol-3P-7-octade + 0.0001 1-acylglycerol-3P-7-tetrade + 0.0001 1-acylglycerol-3P-8,11,14,17-eico + 0.0001 1-acylglycerol-3P-8,11-eico + 0.0001 1-acylglycerol-3P-9,12,15,18,21-tetra + 0.0001 1-acylglycerol-3P-9,12,15,18-tetraco + 0.0001 1-acylglycerol-3P-9-eicose + 0.0001 1-acylglycerol-3P-9-heptade + 0.0001 1-acylglycerol-3P-9-octade + 0.0001 1-acylglycerol-3P-9-tetrade + 0.0521 1-acylglycerol-3P-arach + 0.0217 1-acylglycerol-3P-cis-vac + 0.0023 1-acylglycerol-3P-dihomo-gamma + 0.0001 1-acylglycerol-3P-docosa + 0.0001 1-acylglycerol-3P-eico + 0.003 1-acylglycerol-3P-gamma-lin + 0.0001 1-acylglycerol-3P-heneico + 0.0001 1-acylglycerol-3P-heptade + 0.0001 1-acylglycerol-3P-hexacosa + 0.0001 1-acylglycerol-3P-hexecose + 0.0001 1-acylglycerol-3P-laur + 0.281 1-acylglycerol-3P-lin + 0.0119 1-acylglycerol-3P-linolen + 0.0024 1-acylglycerol-3P-myrist + 0.0001 1-acylglycerol-3P-nanode + 0.4226 1-acylglycerol-3P-ol + 0.12 1-acylglycerol-3P-palm + 0.0001 1-acylglycerol-3P-palmn + 0.0001 1-acylglycerol-3P-pentade + 0.0384 1-acylglycerol-3P-stea + 0.0001 1-acylglycerol-3P-tetraco + 0.0001 1-acylglycerol-3P-trico + 0.0001 1-acylglycerol-3P-tridec => 1-acylglycerol-3P-bile-PC pool  (cytosol)
   Evidence: PMID 3111757

20. acyl-CoA pool formation and breakdown
   acyl-CoA pool => 0.0004 (10Z)-heptadecenoyl-CoA + 0.0004 (11Z)-docosenoyl-CoA + 0.0004 (11Z)-eicosenoyl-CoA + 0.0004 (11Z,14Z)-eicosadienoyl-CoA + 0.0004 (11Z,14Z,17Z)-eicosatrienoyl-CoA + 0.0004 (13Z)-docosenoyl-CoA + 0.0004 (13Z)-eicosenoyl-CoA + 0.0004 (13Z)-octadecenoyl-CoA + 0.0004 (13Z,16Z)-docosadienoyl-CoA + 0.0004 (15Z)-tetracosenoyl-CoA + 0.0038 (4Z,7Z,10Z,13Z,16Z)-docosapentaenoyl-CoA + 0.0278 (4Z,7Z,10Z,13Z,16Z,19Z)-docosahexaenoyl-CoA + 0.0004 (5Z,8Z,11Z)-eicosatrienoyl-CoA + 0.0116 (5Z,8Z,11Z,14Z,17Z)-eicosapentaenoyl-CoA + 0.0004 (6Z,9Z)-octadecadienoyl-CoA + 0.0025 (6Z,9Z,12Z,15Z)-octadecatetraenoyl-CoA + 0.0004 (6Z,9Z,12Z,15Z,18Z)-tetracosapentaenoyl-CoA + 0.0004 (6Z,9Z,12Z,15Z,18Z,21Z)-tetracosahexaenoyl-CoA + 0.0004 (7Z)-octadecenoyl-CoA + 0.0004 (7Z)-tetradecenoyl-CoA + 0.0014 (7Z,10Z,13Z,16Z)-docosatetraenoyl-CoA + 0.0059 (7Z,10Z,13Z,16Z,19Z)-docosapentaenoyl-CoA + 0.0004 (8Z,11Z)-eicosadienoyl-CoA + 0.0115 (8Z,11Z,14Z,17Z)-eicosatetraenoyl-CoA + 0.0004 (9E)-octadecenoyl-CoA + 0.0004 (9E)-tetradecenoyl-CoA + 0.0004 (9Z,12Z,15Z,18Z)-tetracosatetraenoyl-CoA + 0.0004 (9Z,12Z,15Z,18Z,21Z)-tetracosapentaenoyl-CoA + 0.0004 10,13,16,19-docosatetraenoyl-CoA + 0.0004 10,13,16-docosatrienoyl-CoA + 0.0004 12,15,18,21-tetracosatetraenoyl-CoA + 0.0004 13,16,19-docosatrienoyl-CoA + 0.0004 5-tetradecenoyl-CoA + 0.0004 7-hexadecenoyl-CoA + 0.0004 9-eicosenoyl-CoA + 0.0004 9-heptadecenoyl-CoA + 0.1083 arachidonyl-CoA + 0.025 cis-vaccenoyl-CoA + 0.0215 dihomo-gamma-linolenoyl-CoA + 0.0004 docosanoyl-CoA + 0.0004 eicosanoyl-CoA + 0.0029 gamma-linolenoyl-CoA + 0.0004 heneicosanoyl-CoA + 0.0004 heptadecanoyl-CoA + 0.0004 hexacosanoyl-CoA + 0.0004 hexacosenoyl-CoA + 0.0004 lauroyl-CoA + 0.0084 linolenoyl-CoA + 0.1915 linoleoyl-CoA + 0.0133 myristoyl-CoA + 0.0004 nonadecanoyl-CoA + 0.1545 oleoyl-CoA + 0.0219 palmitoleoyl-CoA + 0.222 palmitoyl-CoA + 0.0004 pentadecanoyl-CoA + 0.1498 stearoyl-CoA + 0.0004 tetracosanoyl-CoA + 0.0004 tricosanoyl-CoA + 0.0004 tridecanoyl-CoA  (cytosol) Closed in the default model.

21. MAR00553
   0.0001 (10Z)-heptadecenoyl-CoA + 0.0001 (11Z)-docosenoyl-CoA + 0.0001 (11Z)-eicosenoyl-CoA + 0.0001 (11Z,14Z)-eicosadienoyl-CoA + 0.0001 (11Z,14Z,17Z)-eicosatrienoyl-CoA + 0.0001 (13Z)-docosenoyl-CoA + 0.0001 (13Z)-eicosenoyl-CoA + 0.0001 (13Z)-octadecenoyl-CoA + 0.0001 (13Z,16Z)-docosadienoyl-CoA + 0.0001 (15Z)-tetracosenoyl-CoA + 0.0016 (4Z,7Z,10Z,13Z,16Z)-docosapentaenoyl-CoA + 0.0081 (4Z,7Z,10Z,13Z,16Z,19Z)-docosahexaenoyl-CoA + 0.0001 (5Z,8Z,11Z)-eicosatrienoyl-CoA + 0.0003 (5Z,8Z,11Z,14Z,17Z)-eicosapentaenoyl-CoA + 0.0001 (6Z,9Z)-octadecadienoyl-CoA + 0.0025 (6Z,9Z,12Z,15Z)-octadecatetraenoyl-CoA + 0.0001 (6Z,9Z,12Z,15Z,18Z)-tetracosapentaenoyl-CoA + 0.0001 (6Z,9Z,12Z,15Z,18Z,21Z)-tetracosahexaenoyl-CoA + 0.0001 (7Z)-octadecenoyl-CoA + 0.0001 (7Z)-tetradecenoyl-CoA + 0.0032 (7Z,10Z,13Z,16Z)-docosatetraenoyl-CoA + 0.0018 (7Z,10Z,13Z,16Z,19Z)-docosapentaenoyl-CoA + 0.0001 (8Z,11Z)-eicosadienoyl-CoA + 0.0001 (8Z,11Z,14Z,17Z)-eicosatetraenoyl-CoA + 0.0001 (9E)-octadecenoyl-CoA + 0.0001 (9E)-tetradecenoyl-CoA + 0.0001 (9Z,12Z,15Z,18Z)-tetracosatetraenoyl-CoA + 0.0001 (9Z,12Z,15Z,18Z,21Z)-tetracosapentaenoyl-CoA + 0.0001 10,13,16,19-docosatetraenoyl-CoA + 0.0001 10,13,16-docosatrienoyl-CoA + 0.0001 12,15,18,21-tetracosatetraenoyl-CoA + 0.0001 13,16,19-docosatrienoyl-CoA + 0.0001 5-tetradecenoyl-CoA + 0.0229 7-hexadecenoyl-CoA + 0.0001 9-eicosenoyl-CoA + 0.0001 9-heptadecenoyl-CoA + 0.0521 arachidonyl-CoA + 0.0217 cis-vaccenoyl-CoA + 0.0023 dihomo-gamma-linolenoyl-CoA + 0.0001 docosanoyl-CoA + 0.0001 eicosanoyl-CoA + 0.003 gamma-linolenoyl-CoA + 0.0001 heneicosanoyl-CoA + 0.0001 heptadecanoyl-CoA + 0.0001 hexacosanoyl-CoA + 0.0001 hexacosenoyl-CoA + 0.0001 lauroyl-CoA + 0.0119 linolenoyl-CoA + 0.281 linoleoyl-CoA + 0.0024 myristoyl-CoA + 0.0001 nonadecanoyl-CoA + 0.4226 oleoyl-CoA + 0.0001 palmitoleoyl-CoA + 0.12 palmitoyl-CoA + 0.0001 pentadecanoyl-CoA + 0.0384 stearoyl-CoA + 0.0001 tetracosanoyl-CoA + 0.0001 tricosanoyl-CoA + 0.0001 tridecanoyl-CoA => acyl-CoA-bile-PC pool  (cytosol)
   Evidence: PMID 3111757

22. cholesterol-ester pool formation and breakdown
   cholesterol-ester pool <=> 0.0004 cholesterol-ester-10,13,16,19-docosa + 0.0004 cholesterol-ester-10,13,16-docosa + 0.0004 cholesterol-ester-10-hepta + 0.0004 cholesterol-ester-11,14,17-eico + 0.0004 cholesterol-ester-11,14-eicosa + 0.0004 cholesterol-ester-11-docose + 0.0004 cholesterol-ester-11-eico + 0.0004 cholesterol-ester-12,15,18,21-tetracosa + 0.0004 cholesterol-ester-13,16,19-doco + 0.0004 cholesterol-ester-13,16-docosa + 0.0004 cholesterol-ester-13-docose + 0.0004 cholesterol-ester-13-eicose + 0.0004 cholesterol-ester-13-octade + 0.0004 cholesterol-ester-15-tetra + 0.0278 cholesterol-ester-4,7,10,13,16,19-doco + 0.0038 cholesterol-ester-4,7,10,13,16-docosa + 0.0116 cholesterol-ester-5,8,11,14,17-eico + 0.0004 cholesterol-ester-5,8,11-eico + 0.0004 cholesterol-ester-5-tetra + 0.0004 cholesterol-ester-6,9,12,15,18,21-tetra + 0.0004 cholesterol-ester-6,9,12,15,18-tetraco + 0.0025 cholesterol-ester-6,9,12,15-octa + 0.0004 cholesterol-ester-6,9-octa + 0.0059 cholesterol-ester-7,10,13,16,19-docosa + 0.0014 cholesterol-ester-7,10,13,16-docosa + 0.0004 cholesterol-ester-7-hexa + 0.0004 cholesterol-ester-7-octade + 0.0004 cholesterol-ester-7-tetrade + 0.0115 cholesterol-ester-8,11,14,17-eico + 0.0004 cholesterol-ester-8,11-eico + 0.0004 cholesterol-ester-9,12,15,18,21-tetra + 0.0004 cholesterol-ester-9,12,15,18-tetraco + 0.0004 cholesterol-ester-9-eicose + 0.0004 cholesterol-ester-9-heptade + 0.0004 cholesterol-ester-9-octa + 0.0004 cholesterol-ester-9-tetrade + 0.1083 cholesterol-ester-arach + 0.025 cholesterol-ester-cis-vac + 0.0215 cholesterol-ester-dihomo-gamma + 0.0004 cholesterol-ester-docosa + 0.0004 cholesterol-ester-eico + 0.0029 cholesterol-ester-gamma-lin + 0.0004 cholesterol-ester-heneico + 0.0004 cholesterol-ester-hepta + 0.0004 cholesterol-ester-hexacosa + 0.0004 cholesterol-ester-hexecose + 0.0004 cholesterol-ester-laur + 0.1915 cholesterol-ester-lin + 0.0084 cholesterol-ester-linolen + 0.0133 cholesterol-ester-myrist + 0.0004 cholesterol-ester-nanode + 0.1545 cholesterol-ester-ol + 0.222 cholesterol-ester-palm + 0.0219 cholesterol-ester-palmn + 0.0004 cholesterol-ester-penta + 0.1498 cholesterol-ester-stea + 0.0004 cholesterol-ester-tetraco + 0.0004 cholesterol-ester-trico + 0.0004 cholesterol-ester-tridec  (endoplasmic reticulum)

23. MAR00031
   0.19 1,2-diacylglycerol-LD-TAG pool + 0.0014 1-acyl-PE pool + 0.0024 1-radyl-2-acyl-sn-glycero-3-phosphocholine + 0.0006 2-lysolecithin pool + 0.005 cholesterol + 0.34 cholesterol-ester pool + 0.0008 O-1-alk-1-enyl-2-acyl-sn-glycero-3-phosphoethanolamine + 0.0092 PC-LD pool + 0.0034 PE-LD pool + 0.0016 PI pool + 0.0002 PS-LD pool + 0.0004 SM pool + 0.44 TAG-LD pool + 0.005 fatty acid pool => lipid droplet  (cytosol)
   Genes: PLIN3 or FITM1 or PLIN2 or PLIN1 or PLIN4 or BSCL2 or CIDEA or FITM2 Closed in the default model.

24. MAR00032
   lipid droplet => 0.19 1,2-diacylglycerol-LD-TAG pool + 0.0014 1-acyl-PE pool + 0.0024 1-radyl-2-acyl-sn-glycero-3-phosphocholine + 0.0006 2-lysolecithin pool + 0.005 cholesterol + 0.34 cholesterol-ester pool + 0.0008 O-1-alk-1-enyl-2-acyl-sn-glycero-3-phosphoethanolamine + 0.0092 PC-LD pool + 0.0034 PE-LD pool + 0.0016 PI pool + 0.0002 PS-LD pool + 0.0004 SM pool + 0.44 TAG-LD pool + 0.005 fatty acid pool  (cytosol)
   Genes: PRKACA or PRKACB or PRKACG or FABP4 or PPP1CA or PPP1CC or PPP1CB Closed in the default model.

25. Fatty acid pool formation and breakdown
   fatty acid pool => 0.0004 (10Z)-heptadecenoic acid + 0.0004 (11Z,14Z)-eicosadienoic acid + 0.0004 (11Z,14Z,17Z)-eicosatrienoic acid + 0.0004 (13Z)-eicosenoic acid + 0.0004 (13Z)-octadecenoic acid + 0.0004 (13Z,16Z)-docosadienoic acid + 0.0038 (4Z,7Z,10Z,13Z,16Z)-DPA + 0.0004 (6Z,9Z)-octadecadienoic acid + 0.0004 (6Z,9Z,12Z,15Z,18Z)-TPA + 0.0004 (6Z,9Z,12Z,15Z,18Z,21Z)-THA + 0.0004 (7Z)-octadecenoic acid + 0.0004 (7Z)-tetradecenoic acid + 0.0004 (9E)-tetradecenoic acid + 0.0004 (9Z,12Z,15Z,18Z)-TTA + 0.0004 (9Z,12Z,15Z,18Z,21Z)-TPA + 0.0004 10,13,16,19-docosatetraenoic acid + 0.0004 10,13,16-docosatriynoic acid + 0.0004 12,15,18,21-tetracosatetraenoic acid + 0.0004 13,16,19-docosatrienoic acid + 0.0004 7-palmitoleic acid + 0.0004 8,11-eicosadienoic acid + 0.0004 9-eicosenoic acid + 0.0004 9-heptadecylenic acid + 0.0014 adrenic acid + 0.1083 arachidonate + 0.0004 behenic acid + 0.0004 cerotic acid + 0.0004 cis-cetoleic acid + 0.0004 cis-erucic acid + 0.0004 cis-gondoic acid + 0.025 cis-vaccenic acid + 0.0278 DHA + 0.0215 dihomo-gamma-linolenate + 0.0059 DPA + 0.0004 eicosanoate + 0.0004 elaidate + 0.0116 EPA + 0.0029 gamma-linolenate + 0.0004 henicosanoic acid + 0.0004 lauric acid + 0.0004 lignocerate + 0.1915 linoleate + 0.0084 linolenate + 0.0004 margaric acid + 0.0004 mead acid + 0.0133 myristic acid + 0.0004 nervonic acid + 0.0004 nonadecylic acid + 0.1545 oleate + 0.0115 omega-3-arachidonic acid + 0.222 palmitate + 0.0219 palmitolate + 0.0004 pentadecylic acid + 0.0004 physeteric acid + 0.1498 stearate + 0.0025 stearidonic acid + 0.0004 tricosanoic acid + 0.0004 tridecylic acid + 0.0004 ximenic acid  (cytosol) Closed in the default model.

Genes: MGLL, ABHD12, ABHD6, LPL, PLIN3, FITM1, PLIN2, PLIN1, PLIN4, BSCL2, CIDEA, FITM2, PRKACA, PRKACB, PRKACG, FABP4, PPP1CA, PPP1CC, PPP1CB

Subsystem: Pool reactions